AGORA2 Salmonella enterica subsp enterica serovar Enteritidis str 08 0627: Glycolysis/gluconeogenesis
Organism: Salmonella enterica subsp enterica serovar Enteritidis str 08 0627
35 reactions and 36 genes.

1. 6-phospho-beta-glucosidase (6PHBG), EC 3.2.1.86
   H2O + Salicin 6-phosphate => 2-(Hydroxymethyl)phenol + D-Glucose 6-phosphate  (cytosol)
   Genes: YS7_RS0108675

2. alpha-D-Glucose 6-phosphate ketol-isomerase (G6PI), EC 5.3.1.9
   D-Glucose 6-phosphate <=> beta-D-glucose 6-phosphate  (cytosol)
   Genes: YS7_RS0114510

3. beta-D-Glucose 6-phosphate ketol-isomerase (G6PI3), EC 5.3.1.9
   beta-D-glucose 6-phosphate <=> D-Fructose 6-phosphate  (cytosol)
   Genes: YS7_RS0114510

4. Phosphofructokinase (PFK), EC 2.7.1.11
   ATP + D-Fructose 6-phosphate => ADP + D-Fructose 1,6-bisphosphate + H+  (cytosol)
   Genes: 1182761.3.3366_22.peg or 1182761.3.354_23.peg

5. Fructose-Bisphosphate Aldolase (FBA), EC 4.1.2.13
   D-Fructose 1,6-bisphosphate <=> Dihydroxyacetone phosphate + Glyceraldehyde 3-phosphate  (cytosol)
   Genes: 1182761.3.1777_5.peg or 1182761.3.3919_4.peg

6. Triose-Phosphate Isomerase (TPI), EC 5.3.1.1
   Dihydroxyacetone phosphate <=> Glyceraldehyde 3-phosphate  (cytosol)
   Genes: 1182761.3.3346_45.peg

7. Glyceraldehyde-3-Phosphate Dehydrogenase (GAPD), EC 1.2.1.12, 1.2.1.59
   Glyceraldehyde 3-phosphate + NAD+ + phosphate <=> 3-Phospho-D-glyceroyl phosphate + H+ + NADH  (cytosol)

8. Acylphosphatase (ACYP), EC 3.6.1.7
   3-Phospho-D-glyceroyl phosphate + H2O => 3-Phospho-D-glycerate + H+ + phosphate  (cytosol)
   Genes: YS7_RS0106935

9. Phosphoglycerate Kinase (PGK), EC 2.7.2.3
   3-Phospho-D-glycerate + ATP <=> 3-Phospho-D-glyceroyl phosphate + ADP  (cytosol)
   Genes: 1182761.3.1778_30.peg

10. D-Glyceraldehyde-3-phosphate:NADP+ oxidoreductase(phosphorylating) (GAPD_NADP), EC 1.2.1.13, 1.2.1.59
   Glyceraldehyde 3-phosphate + NADP+ + phosphate <=> 3-Phospho-D-glyceroyl phosphate + H+ + NADPH  (cytosol)
   Genes: 1182761.3.152_12.peg or 1182761.3.3089_12.peg

11. Phosphoglycerate Mutase (PGM), EC 5.4.2.1, 5.4.2.11, 5.4.2.12
   D-Glycerate 2-phosphate <=> 3-Phospho-D-glycerate  (cytosol)
   Genes: 1182761.3.1022_34.peg or 1182761.3.1644_33.peg or 1182761.3.3021_33.peg

12. Fructose-Bisphosphatase (FBP), EC 3.1.3.11
   D-Fructose 1,6-bisphosphate + H2O => D-Fructose 6-phosphate + phosphate  (cytosol)
   Genes: 1182761.3.3342_10.peg or 1182761.3.3632_8.peg

13. Glucose-6-Phosphate Isomerase (PGI), EC 5.3.1.9
   D-Glucose 6-phosphate <=> D-Fructose 6-phosphate  (cytosol)
   Genes: 1182761.3.2920_27.peg

14. Phosphoglucomutase (PGMT), EC 5.4.2.2, 5.4.2.5, 5.4.2.8
   D-Glucose 1-phosphate <=> D-Glucose 6-phosphate  (cytosol)
   Genes: YS7_RS0102995

15. Salicin 6 phosphate glucohydrolase (6PHBG2), EC 3.2.1.86
   H2O + Salicin 6-phosphate => 2-(Hydroxymethyl)phenol + beta-D-glucose 6-phosphate  (cytosol)
   Genes: YS7_RS0108675

16. Arbutin 6-phosphate glucohydrolase (AB6PGH), EC 3.2.1.86
   Arbutin 6-phosphate + H2O => D-Glucose 6-phosphate + Hydroquinone  (cytosol)
   Genes: YS7_RS0108675

17. Arbutin 6-phosphate glucohydrolase (AB6PGH2), EC 3.2.1.86
   Arbutin 6-phosphate + H2O => beta-D-glucose 6-phosphate + Hydroquinone  (cytosol)
   Genes: YS7_RS0108675

18. alcohol dehydrogenase (ethanol) (ALCD2x), EC 1.1.1.1, 1.1.1.71
   Ethanol + NAD+ <=> Acetaldehyde + H+ + NADH  (cytosol)
   Genes: YS7_RS0118885 or YS7_RS0100560 or YS7_RS0118275

19. Aldehyde Dehydrogenase (Acetaldehyde, NAD) (ALDD2x), EC 1.2.1.3, 1.2.1.5
   Acetaldehyde + H2O + NAD+ => Acetate + 2 H+ + NADH  (cytosol)
   Genes: YS7_RS0109075

20. Acetyl Coenzyme A Synthetase (ACS), EC 6.2.1.1
   Acetate + ATP + CoA => Acetyl-CoA + AMP + Diphosphate  (cytosol)
   Genes: YS7_RS0114235

21. pyruvate dehydrogenase (dihydrolipoamide) reversible (PDHbr), EC 2.3.1.12
   S-Acetyldihydrolipoamide + CoA <=> Acetyl-CoA + dihydrolipoamide  (cytosol)
   Genes: YS7_RS0117170

22. pyruvate dehydrogenase (dihydrolipoamide dehydrogenase) (PDHc), EC 1.8.1.4
   dihydrolipoamide + NAD+ => H+ + lipoamide + NADH  (cytosol)
   Genes: YS7_RS0103640

23. Thiamin diphosphate carboxylase (THMPPC)
   Acetaldehyde + Thiamine diphosphate <=> Hydroxy ethyl Thiamin diphosphate  (cytosol)
   Genes: YS7_RS0110145

24. aldehyde dehydrogenase D glyceraldehyde NAD (ALDD8x)
   D-Glyceraldehyde + H2O + NAD+ => D-glycerate + 2 H+ + NADH  (cytosol)
   Genes: YS7_RS0109075

25. 6-phospho-beta-glucosidase (BGLA1), EC 3.2.1.86
   6-Phospho-beta-D-glucosyl-(1,4)-D-glucose + H2O => D-Glucose 6-phosphate + D-glucose  (cytosol)
   Genes: YS7_RS0108675

26. aldose 1-epimerase (glucose), reversible (GALM1r), EC 5.1.3.3
   beta D-glucose <=> D-glucose  (cytosol)
   Genes: YS7_RS0108120

27. Hexokinase (D-Glucose:ATP) (HEX1), EC 2.7.1.1, 2.7.1.2
   ATP + D-glucose => ADP + D-Glucose 6-phosphate + H+  (cytosol)
   Genes: YS7_RS0110155

28. Enolase (ENO), EC 4.2.1.11
   D-Glycerate 2-phosphate <=> H2O + Phosphoenolpyruvate  (cytosol)
   Genes: 1182761.3.2483_3.peg

29. Pyruvate Kinase (PYK), EC 2.7.1.40
   ADP + H+ + Phosphoenolpyruvate => ATP + Pyruvate  (cytosol)
   Genes: 1182761.3.2656_36.peg or 1182761.3.300_36.peg

30. L-Lactate Dehydrogenase (LDH_L), EC 1.1.1.27
   L-lactate + NAD+ <=> H+ + NADH + Pyruvate  (cytosol)
   Genes: YS7_RS0105150

31. phosphoenolpyruvate synthase (PPS), EC 2.7.9.2
   ATP + H2O + Pyruvate => AMP + 2 H+ + Phosphoenolpyruvate + phosphate  (cytosol)
   Genes: YS7_RS0101655

32. fructose-1-phosphate kinase (FRUK), EC 2.7.1.56
   ATP + D-Fructose 1-phosphate => ADP + D-Fructose 1,6-bisphosphate + H+  (cytosol)
   Genes: YS7_RS0119130 and unknown gene

33. glucose-1-phosphate adenylyltransferase (GLGC), EC 2.7.7.27
   ATP + D-Glucose 1-phosphate + H+ => ADP alpha-D-glucoside(2-) + Diphosphate  (cytosol)
   Genes: YS7_RS0105965 and unknown gene

34. ATPD-glucose 6-phosphotransferase (HEXb), EC 2.7.1.1
   ATP + beta D-glucose => ADP + beta-D-glucose 6-phosphate + H+  (cytosol)
   Genes: YS7_RS0110155

35. Phosphofructokinase (PFK_2), EC 2.7.1.11
   ATP + D-Tagatose 6-phosphate => ADP + H+ + D-Tagatose 1,6-biphosphate  (cytosol)
   Genes: (YS7_RS0119130 and unknown gene) or YS7_RS0116715

Genes: YS7_RS0108675, YS7_RS0114235, YS7_RS0106935, YS7_RS0118885, YS7_RS0100560, YS7_RS0118275, YS7_RS0109075, 1182761.3.2483_3.peg, 1182761.3.1777_5.peg, 1182761.3.3919_4.peg, 1182761.3.3342_10.peg, 1182761.3.3632_8.peg, YS7_RS0119130, YS7_RS0114510, YS7_RS0108120, 1182761.3.152_12.peg, 1182761.3.3089_12.peg, YS7_RS0105965, YS7_RS0110155, YS7_RS0105150, YS7_RS0117170, YS7_RS0103640, 1182761.3.3366_22.peg, 1182761.3.354_23.peg, YS7_RS0116715, 1182761.3.2920_27.peg, 1182761.3.1778_30.peg, 1182761.3.1022_34.peg, 1182761.3.1644_33.peg, 1182761.3.3021_33.peg, YS7_RS0102995, YS7_RS0101655, 1182761.3.2656_36.peg, 1182761.3.300_36.peg, YS7_RS0110145, 1182761.3.3346_45.peg